AGORA2 Staphylococcus aureus subsp aureus CIG2018: Starch and sucrose metabolism
Organism: Staphylococcus aureus subsp aureus CIG2018
5 reactions and 3 genes.

reaction | equation | compartment | EC | gene rule | PMID
beta-fructofuranosidase | H2O + Sucrose 6-phosphate => D-Fructose + D-Glucose 6-phosphate | cytosol | 3.2.1.26 | - | -
Alpha-Glucosidase | H2O + Maltose => 2 D-glucose | cytosol | 3.2.1.20 | DH52_RS13445 | -
maltose-6-phosphate hydrolase | H2O + Maltose 6-phosphate => D-Glucose 6-phosphate + D-glucose | cytosol | 3.2.1.122 | - | -
maltose O-acetyltransferase | Acetyl-CoA + Maltose <=> Acetyl-maltose + CoA | cytosol | 2.3.1.79 | DH52_RS05675 | -
trehalose-6-phosphate hydrolase | H2O + alpha,alpha-Trehalose 6-phosphate => D-Glucose 6-phosphate + D-glucose | cytosol | 3.2.1.93 | DH52_RS16035 | -

Genes: DH52_RS13445, DH52_RS05675, DH52_RS16035